Biosynthesis of ansamycins in Enterobacter cloacae subsp. cloacae ENHKU01
Subsystem of Path2Models BMID000000142798, a genome-scale metabolic model of Enterobacter cloacae subsp. cloacae ENHKU01. It holds 1 reaction and 4 genes.
The model assigns no subsystems; reactions are grouped by the KEGG pathway of their KEGG reaction, so a group may be only a fragment of its pathway. Arrows are two-way because the pipeline did not curate directions.

1. sedoheptulose-7-phosphate:D-glyceraldehyde-3-phosphate glycolaldehydetransferase, EC 2.2.1.-, 2.2.1.1
   sedoheptulose 7-phosphate(2-) + 1-deoxy-1-imino-D-erythrose 4-phosphate <-> 3-amino-3-deoxy-D-fructose 6-phosphate + D-ribose 5-phosphate  (intracellular)
   Genes: ECENHK_15530 or ECENHK_15535 or ECENHK_16120 or ECENHK_18400
   KEGG R06590

Genes: ECENHK_15530, ECENHK_15535, ECENHK_16120, ECENHK_18400